Path2Models BMID000000140858: Novobiocin biosynthesis
Organism: Schizosaccharomyces pombe (strain 972 / ATCC 24843)
2 reactions and 7 genes.
The model assigns no subsystems; reactions are grouped by the KEGG pathway of their KEGG reaction, so a group may be only a fragment of its pathway. Arrows are two-way because the pipeline did not curate directions.

reaction | equation | compartment | EC | gene rule | PMID
L-tyrosine:2-oxoglutarate aminotransferase | 2-oxoglutarate + L-tyrosine zwitterion <=> 3-(4-hydroxyphenyl)pyruvate + L-glutamate | intracellular | 2.6.1.1, 2.6.1.5, 2.6.1.57, 2.6.1.9 | SPOM_SPAC56E4.03 or SPOM_SPBC1773.13 or SPOM_SPCC569.07 or caa1 or maa1 or his3 | -
Prephenate:NAD+ oxidoreductase(decarboxylating) | prephenate + NAD(+) <=> NADH(2-) + CO(2) + 3-(4-hydroxyphenyl)pyruvate | intracellular | 1.3.1.12, 1.3.1.43, 1.3.1.52 | tyr1 | -

Genes: SPOM_SPAC56E4.03, SPOM_SPBC1773.13, SPOM_SPCC569.07, caa1, maa1, his3, tyr1